A KEGG organism pathway
Organism: Lactobacillus helveticus H9 (Prokaryotes > Bacteria > Bacilli > Lactobacillus)
Derived from the reference map by orthology, which does not show that the pathway is active here.

[Reaction sequence 1 (genes listed for only part of it)]
(1) 5-Phospho-alpha-D-ribose 1-diphosphate + L-Glutamine => 5-Phosphoribosylamine. 5-Phosphoribosylamine + Diphosphate + L-Glutamate <=> L-Glutamine + 5-Phospho-alpha-D-ribose 1-diphosphate + H2O (R01072, EC 2.4.2.14). Catalysed by amidophosphoribosyltransferase: LBH_1279.
(2) 5-Phosphoribosylamine => 5'-Phosphoribosylglycinamide. ATP + 5-Phosphoribosylamine + Glycine <=> ADP + Orthophosphate + 5'-Phosphoribosylglycinamide (R04144, EC 6.3.4.13). Catalysed by phosphoribosylamine---glycine ligase: LBH_1276.
(3) 5'-Phosphoribosylglycinamide => 5'-Phosphoribosyl-N-formylglycinamide. Reaction R04325 or R06974. No gene is listed for this step.
(4) 5'-Phosphoribosyl-N-formylglycinamide => 2-(Formamido)-N1-(5'-phosphoribosyl)acetamidine. ATP + 5'-Phosphoribosyl-N-formylglycinamide + L-Glutamine + H2O <=> ADP + Orthophosphate + 2-(Formamido)-N1-(5'-phosphoribosyl)acetamidine + L-Glutamate (R04463, EC 6.3.5.3). Catalysed by phosphoribosylformylglycinamidine synthase subunit PurS: LBH_1282; phosphoribosylformylglycinamidine synthase subunit PurQ / glutaminase: LBH_1281; phosphoribosylformylglycinamidine synthase subunit PurL: LBH_1280.
(5) 2-(Formamido)-N1-(5'-phosphoribosyl)acetamidine => Aminoimidazole ribotide. ATP + 2-(Formamido)-N1-(5'-phosphoribosyl)acetamidine <=> ADP + Orthophosphate + Aminoimidazole ribotide (R04208, EC 6.3.3.1). Catalysed by phosphoribosylformylglycinamidine cyclo-ligase: LBH_1278.
(6) Aminoimidazole ribotide => 5-Carboxyamino-1-(5-phospho-D-ribosyl)imidazole. ATP + Aminoimidazole ribotide + HCO3- <=> ADP + Orthophosphate + 5-Carboxyamino-1-(5-phospho-D-ribosyl)imidazole (R07404, EC 6.3.4.18). Catalysed by 5-(carboxyamino)imidazole ribonucleotide synthase: LBH_1284.
(7) 5-Carboxyamino-1-(5-phospho-D-ribosyl)imidazole <=> 1-(5-Phospho-D-ribosyl)-5-amino-4-imidazolecarboxylate (R07405, EC 5.4.99.18). Catalysed by 5-(carboxyamino)imidazole ribonucleotide mutase: LBH_1285.
(8) 1-(5-Phospho-D-ribosyl)-5-amino-4-imidazolecarboxylate <=> 1-(5'-Phosphoribosyl)-5-amino-4-(N-succinocarboxamide)-imidazole. ATP + 1-(5-Phospho-D-ribosyl)-5-amino-4-imidazolecarboxylate + L-Aspartate <=> ADP + Orthophosphate + 1-(5'-Phosphoribosyl)-5-amino-4-(N-succinocarboxamide)-imidazole (R04591, EC 6.3.2.6). Catalysed by phosphoribosylaminoimidazole-succinocarboxamide synthase: LBH_1283.
(9) 1-(5'-Phosphoribosyl)-5-amino-4-(N-succinocarboxamide)-imidazole <=> 1-(5'-Phosphoribosyl)-5-amino-4-imidazolecarboxamide. 1-(5'-Phosphoribosyl)-5-amino-4-(N-succinocarboxamide)-imidazole <=> Fumarate + 1-(5'-Phosphoribosyl)-5-amino-4-imidazolecarboxamide (R04559, EC 4.3.2.2). Catalysed by adenylosuccinate lyase: LBH_1675.
(10) 1-(5'-Phosphoribosyl)-5-amino-4-imidazolecarboxamide => 1-(5'-Phosphoribosyl)-5-formamido-4-imidazolecarboxamide. 10-Formyltetrahydrofolate + 1-(5'-Phosphoribosyl)-5-amino-4-imidazolecarboxamide <=> Tetrahydrofolate + 1-(5'-Phosphoribosyl)-5-formamido-4-imidazolecarboxamide (R04560, EC 2.1.2.3). Catalysed by phosphoribosylaminoimidazolecarboxamide formyltransferase / IMP cyclohydrolase: LBH_1277.
(11) 1-(5'-Phosphoribosyl)-5-formamido-4-imidazolecarboxamide <=> IMP. IMP + H2O <=> 1-(5'-Phosphoribosyl)-5-formamido-4-imidazolecarboxamide (R01127, EC 3.5.4.10). Catalysed by phosphoribosylaminoimidazolecarboxamide formyltransferase / IMP cyclohydrolase: LBH_1277.

[Reaction sequence 2 (genes listed for only part of it)]
(1) IMP => Xanthosine 5'-phosphate. IMP + NAD+ + H2O <=> Xanthosine 5'-phosphate + NADH + H+ (R01130, EC 1.1.1.205). Catalysed by IMP dehydrogenase: LBH_0169.
(2) Xanthosine 5'-phosphate => GMP. ATP + Xanthosine 5'-phosphate + Ammonia <=> AMP + Diphosphate + GMP (R01230, EC 6.3.5.2). Catalysed by GMP synthase (glutamine-hydrolysing): guaA (LBH_0208). Alternatively: ATP + Xanthosine 5'-phosphate + L-Glutamine + H2O <=> AMP + Diphosphate + GMP + L-Glutamate (R01231, EC 6.3.5.2). Catalysed by GMP synthase (glutamine-hydrolysing): guaA.
(3) GMP <=> GDP. ATP + GMP <=> ADP + GDP (R00332, EC 2.7.4.8). Catalysed by guanylate kinase: gmk (LBH_1167), LBH_1527.
(4) GDP <=> GTP. Reaction R00330. No gene is listed for this step.

[Reaction sequence 3 (genes listed for only part of it)]
(1) IMP => N6-(1,2-Dicarboxyethyl)-AMP. GTP + IMP + L-Aspartate <=> GDP + Orthophosphate + N6-(1,2-Dicarboxyethyl)-AMP (R01135, EC 6.3.4.4). Catalysed by adenylosuccinate synthase: LBH_1676.
(2) N6-(1,2-Dicarboxyethyl)-AMP => AMP. N6-(1,2-Dicarboxyethyl)-AMP <=> Fumarate + AMP (R01083, EC 4.3.2.2). Catalysed by adenylosuccinate lyase: LBH_1675.
(3) AMP <=> ADP. ATP + AMP <=> 2 ADP (R00127, EC 2.7.4.3). Catalysed by adenylate kinase: adk (LBH_0265).
(4) ADP <=> ATP. Reaction R00331. No gene is listed for this step.

[Further reactions]
IMP => Inosine. IMP + H2O <=> Inosine + Orthophosphate (R01126, EC 3.1.3.5). Catalysed by 5'-nucleotidase: LBH_0947.
AMP => Adenosine. AMP + H2O <=> Adenosine + Orthophosphate (R00183, EC 3.1.3.5). Catalysed by 5'-nucleotidase: LBH_0947.
Adenosine => Inosine. Adenosine + H2O <=> Inosine + Ammonia (R01560, EC 3.5.4.4). Catalysed by adenosine deaminase: LBH_1480.
GMP => Guanosine. GMP + H2O <=> Guanosine + Orthophosphate (R01227, EC 3.1.3.5). Catalysed by 5'-nucleotidase: LBH_0947.
D-Ribose 5-phosphate => 5-Phospho-alpha-D-ribose 1-diphosphate. ATP + D-Ribose 5-phosphate <=> AMP + 5-Phospho-alpha-D-ribose 1-diphosphate (R01049, EC 2.7.6.1). Catalysed by ribose-phosphate pyrophosphokinase: LBH_0112, LBH_0190.
1-(5'-Phosphoribosyl)-5-amino-4-imidazolecarboxamide <=> 5-Amino-4-imidazolecarboxyamide. 1-(5'-Phosphoribosyl)-5-amino-4-imidazolecarboxamide + Diphosphate <=> 5-Amino-4-imidazolecarboxyamide + 5-Phospho-alpha-D-ribose 1-diphosphate (R04378, EC 2.4.2.7). Catalysed by adenine phosphoribosyltransferase: LBH_1091.
Hypoxanthine => IMP. IMP + Diphosphate <=> Hypoxanthine + 5-Phospho-alpha-D-ribose 1-diphosphate (R01132, EC 2.4.2.8). Catalysed by hypoxanthine phosphoribosyltransferase: LBH_0517, LBH_0956.
Deoxyadenosine => dAMP. ATP + Deoxyadenosine <=> ADP + dAMP (R02089, EC 2.7.1.76). Catalysed by deoxyadenosine kinase: LBH_1729.
dAMP <=> dADP. ATP + dAMP <=> ADP + dADP (R01547, EC 2.7.4.3). Catalysed by adenylate kinase: adk.
dAMP <=> Deoxyadenosine. dAMP + H2O <=> Deoxyadenosine + Orthophosphate (R02088, EC 3.1.3.5). Catalysed by 5'-nucleotidase: LBH_0947.
Deoxyadenosine => Deoxyinosine. Deoxyadenosine + H2O <=> Deoxyinosine + Ammonia (R02556, EC 3.5.4.4). Catalysed by adenosine deaminase: LBH_1480.
AMP <=> Adenine. AMP + Diphosphate <=> Adenine + 5-Phospho-alpha-D-ribose 1-diphosphate (R00190, EC 2.4.2.7). Catalysed by adenine phosphoribosyltransferase: LBH_1091.
Xanthine => Xanthosine 5'-phosphate. Xanthosine 5'-phosphate + Diphosphate <=> Xanthine + 5-Phospho-alpha-D-ribose 1-diphosphate (R02142, EC 2.4.2.22, 2.4.2.8). Catalysed by hypoxanthine phosphoribosyltransferase: LBH_0517, LBH_0956; xanthine phosphoribosyltransferase: LBH_0203.
Xanthosine 5'-phosphate => Xanthosine. Xanthosine 5'-phosphate + H2O <=> Xanthosine + Orthophosphate (R02719, EC 3.1.3.5). Catalysed by 5'-nucleotidase: LBH_0947.
P1,P4-Bis(5'-adenosyl)tetraphosphate => ADP. P1,P4-Bis(5'-adenosyl)tetraphosphate + H2O <=> 2 ADP (R00125, EC 3.6.1.41). Catalysed by bis(5'-nucleosyl)-tetraphosphatase (symmetrical): LBH_1332.
ATP => dATP. dATP + Thioredoxin disulfide + H2O <=> ATP + Thioredoxin (R02014, EC 1.17.4.2). Catalysed by ribonucleoside-triphosphate reductase (thioredoxin): LBH_0034.
ATP => dATP. ATP + Formate <=> dATP + CO2 + H2O (R11634, EC 1.1.98.6). Catalysed by ribonucleoside-triphosphate reductase (formate): LBH_0139.
GMP => IMP. IMP + Ammonia + NADP+ <=> GMP + NADPH + H+ (R01134, EC 1.7.1.7). Catalysed by GMP reductase: LBH_1677.
Guanine => GMP. GMP + Diphosphate <=> Guanine + 5-Phospho-alpha-D-ribose 1-diphosphate (R01229, EC 2.4.2.22, 2.4.2.8). Catalysed by hypoxanthine phosphoribosyltransferase: LBH_0517, LBH_0956; xanthine phosphoribosyltransferase: LBH_0203.
dGTP => dGMP. dGTP + H2O <=> dGMP + Diphosphate (R01855, EC 3.6.1.-). Catalysed by XTP/dITP diphosphohydrolase: LBH_0369.
dGMP <=> Deoxyguanosine. dGMP + H2O <=> Deoxyguanosine + Orthophosphate (R01968, EC 3.1.3.5). Catalysed by 5'-nucleotidase: LBH_0947.
Deoxyguanosine <=> dGMP. ATP + Deoxyguanosine <=> ADP + dGMP (R01967, EC 2.7.1.113). Catalysed by deoxyguanosine kinase: LBH_1730.
dGMP <=> dGDP. ATP + dGMP <=> ADP + dGDP (R02090, EC 2.7.4.8). Catalysed by guanylate kinase: gmk, LBH_1527.
N6-Succino-2-amino-2'-deoxyadenylate => dZMP. N6-Succino-2-amino-2'-deoxyadenylate <=> dZMP + Fumarate (R12851, EC 4.3.2.2). Catalysed by adenylosuccinate lyase: LBH_1675.
dZMP => dZDP. dZMP + ATP <=> dZDP + ADP (R12852, EC 2.7.4.8). Catalysed by guanylate kinase: gmk, LBH_1527.
GTP => Guanosine 3'-diphosphate 5'-triphosphate. ATP + GTP <=> AMP + Guanosine 3'-diphosphate 5'-triphosphate (R00429, EC 2.7.6.5). Catalysed by GTP diphosphokinase / guanosine-3',5'-bis(diphosphate) 3'-diphosphatase: LBH_0836; GTP pyrophosphokinase: LBH_0554.
Guanosine 3',5'-bis(diphosphate) <=> GDP. Guanosine 3',5'-bis(diphosphate) + H2O <=> GDP + Diphosphate (R00336, EC 3.1.7.2). Catalysed by GTP diphosphokinase / guanosine-3',5'-bis(diphosphate) 3'-diphosphatase: LBH_0836.
GTP => dGTP. dGTP + Thioredoxin disulfide + H2O <=> GTP + Thioredoxin (R02020, EC 1.17.4.2). Catalysed by ribonucleoside-triphosphate reductase (thioredoxin): LBH_0034.
GTP => dGTP. GTP + Formate <=> dGTP + CO2 + H2O (R11633, EC 1.1.98.6). Catalysed by ribonucleoside-triphosphate reductase (formate): LBH_0139.
ITP => IMP. ITP + H2O <=> IMP + Diphosphate (R00720, EC 3.6.1.66). Catalysed by XTP/dITP diphosphohydrolase: LBH_0369.
ADP-ribose => D-Ribose 5-phosphate. ADP-ribose + H2O <=> AMP + D-Ribose 5-phosphate (R01054, EC 3.6.1.13, 3.6.1.-). Catalysed by ADP-ribose diphosphatase: LBH_0721, LBH_1230.
alpha-D-Ribose 1-phosphate <=> D-Ribose 5-phosphate (R01057, EC 5.4.2.2). Catalysed by phosphoglucomutase: LBH_0584.
XTP => Xanthosine 5'-phosphate. XTP + H2O <=> Xanthosine 5'-phosphate + Diphosphate (R02720, EC 3.6.1.66). Catalysed by XTP/dITP diphosphohydrolase: LBH_0369.
dITP => 2'-Deoxyinosine 5'-phosphate. dITP + H2O <=> 2'-Deoxyinosine 5'-phosphate + Diphosphate (R03531, EC 3.6.1.66). Catalysed by XTP/dITP diphosphohydrolase: LBH_0369.
2',3'-Cyclic AMP => 3'-AMP. 2',3'-Cyclic AMP + H2O <=> 3'-AMP (R03537, EC 3.1.4.16). Catalysed by 2',3'-cyclic-nucleotide 2'-phosphodiesterase / 3'-nucleotidase: LBH_0855.
3'-AMP => Adenosine. 3'-AMP + H2O <=> Adenosine + Orthophosphate (R01562, EC 3.1.3.6). Catalysed by 2',3'-cyclic-nucleotide 2'-phosphodiesterase / 3'-nucleotidase: LBH_0855.
2',3'-Cyclic GMP => Guanosine 3'-phosphate. 2',3'-Cyclic GMP + H2O <=> Guanosine 3'-phosphate (R05135, EC 3.1.4.16). Catalysed by 2',3'-cyclic-nucleotide 2'-phosphodiesterase / 3'-nucleotidase: LBH_0855.
Guanosine 3'-phosphate => Guanosine. Guanosine 3'-phosphate + H2O <=> Guanosine + Orthophosphate (R02148, EC 3.1.3.6). Catalysed by 2',3'-cyclic-nucleotide 2'-phosphodiesterase / 3'-nucleotidase: LBH_0855.

This pathway is Purine metabolism - Lactobacillus helveticus H9.
KEGG pathway lhh00230
Class: Metabolism > Nucleotide metabolism

[Modules complete in this genome]
PRPP biosynthesis, ribose-5P => PRPP (M00005)
